169292.0 (lanl/friendlyNets): Propanoate metabolism
Organism: Corynebacterium aurimucosum
8 reactions and 10 genes.
The model file names no subsystems; reactions are grouped by the subsystem or pathway that their identifiers have in BiGG, VMH, KEGG or MetaCyc, so a group may be only a fragment of its pathway.

1. (2S,3R)-3-hydroxybutane-1,2,3-tricarboxylate pyruvate-lyase (succinate-forming) (rxn00289_c0), EC 4.1.3.30
   Methylisocitrate ⇌ Pyruvate + Succinate  (cytosol)
   Genes: WP_070446393.1

2. propanoyl-CoA:formate C-propanoyltransferase (rxn04794_c0), EC 2.3.1.-, 2.3.1.54
   CoA + 2-Oxobutyrate ⇌ Formate + Propionyl-CoA  (cytosol)
   Genes: WP_039676708.1 or WP_201829187.1

3. propanoyl-CoA:oxaloacetate C-propanoyltransferase (thioester-hydrolysing, 1-carboxyethyl-forming) (rxn00679_c0), EC 2.3.3.5, 4.1.3.31
   H2O + Oxaloacetate + Propionyl-CoA → 2-Methylcitrate + CoA + H+  (cytosol)
   Genes: WP_070446391.1

4. 2-Hydroxybutane-1,2,3-tricarboxylate hydro-lyase (rxn03060_c0), EC 4.2.1.79
   2-Methylcitrate ⇌ cis-2-Methylaconitate + H2O  (cytosol)
   Genes: WP_070446395.1

5. (2S,3R)-3-Hydroxybutane-1,2,3-tricarboxylate hydro-lyase (rxn03061_c0), EC 4.2.1.99
   Methylisocitrate ⇌ H2O + cis-2-Methylaconitate  (cytosol)
   Genes: WP_216381950.1

6. propanoyl-CoA:phosphate propanoyltransferase (rxn00670_c0), EC 2.3.1.-, 2.3.1.222, 2.3.1.8
   Phosphate + Propionyl-CoA ⇌ Propionyl phosphate + CoA  (cytosol)
   Genes: WP_201829044.1

7. Propionyladenylate:CoA propionyltransferase (rxn00675_c0), EC 6.2.1.1, 6.2.1.17
   Propionyladenylate + CoA → AMP + H+ + Propionyl-CoA  (cytosol)
   Genes: WP_201828468.1

8. Propane-1,3-diol:NAD+ 1-oxidoreductase (rxn01710_c0), EC 1.1.1.1, 1.1.1.202
   Propanal + NADH + H+ ⇌ Optal + NAD  (cytosol)
   Genes: WP_201828334.1 or WP_070446252.1

Genes: WP_070446391.1, WP_070446393.1, WP_039676708.1, WP_201829187.1, WP_201829044.1, WP_201828468.1, WP_070446395.1, WP_216381950.1, WP_201828334.1, WP_070446252.1